Pyruvate metabolism in Enterococcus faecalis T5
Subsystem of AGORA2 Enterococcus faecalis T5, a genome-scale metabolic model of Enterococcus faecalis T5, version 2.01. It holds 17 reactions and 22 genes.

1. acetaldehyde dehydrogenase (acetylating), EC 1.2.1.10
   Acetaldehyde + CoA + NAD+ ⇌ Acetyl-CoA + H+ + NADH  (cytosol)
   Genes: adhE [WMS_RS07745] or WMS_RS11310
   MetaNetX MNXR353

2. Acetyl-CoA:carbon-dioxide ligase (ADP-forming), EC 6.4.1.2
   Acetyl-CoA + Carboxybiotin-carboxyl-carrier protein → Holocarboxylase (biotin covalent bound to Lys residue of apoC) + Malonyl-CoA  (cytosol)
   Genes: WMS_RS15810 and accD [WMS_RS15815]
   MetaNetX MNXR48676

3. Pyruvate-flavodoxin oxidoreductase (EC 1.2.7.-), EC 1.2.7.1
   Acetyl-CoA + CO2 + Reduced ferredoxin ⇌ CoA + Oxidized ferredoxin + H+ + Pyruvate  (cytosol)
   Genes: nifJ [WMS_RS14605] or nifJ [WMS_RS13350]
   MetaNetX MNXR84837

4. pyruvate formate lyase, EC 2.3.1.54
   CoA + Pyruvate → Acetyl-CoA + Formate  (cytosol)
   Genes: pflB [WMS_RS11255] or pflA [WMS_RS11250]
   MetaNetX MNXR4175

5. phosphotransacetylase, EC 2.3.1.8
   Acetyl-CoA + phosphate ⇌ Acetyl phosphate + CoA  (cytosol)
   Genes: pta [WMS_RS07990]
   MetaNetX MNXR4502

6. acetate kinase, EC 2.7.2.1
   Acetate + ATP ⇌ Acetyl phosphate + ADP  (cytosol)
   Genes: WMS_RS12785
   MetaNetX MNXR390

7. alcohol dehydrogenase (glycerol), EC 1.1.1.1
   D-Glyceraldehyde + H+ + NADH ⇌ Glycerol + NAD+  (cytosol)
   Genes: adhP [WMS_RS12250] or adhE [WMS_RS07745] or WMS_RS11355
   MetaNetX MNXR68334

8. alcohol dehydrogenase (butanol), EC 1.1.1.-
   butanol + NAD+ ⇌ Butanal + H+ + NADH  (cytosol)
   Genes: WMS_RS04960 and unknown gene
   MetaNetX MNXR15352

9. Dihydroxyacetone phosphotransferase, EC 2.7.1.121
   glycerone + Phosphoenolpyruvate → Dihydroxyacetone phosphate + Pyruvate  (cytosol)
   Genes: dhaM [WMS_RS10355] or dhaM [WMS_RS10355] or dhaL [WMS_RS10365] or dhaK [WMS_RS10360]
   MetaNetX MNXR1539

10. Methylglyoxal Synthase, EC 4.2.3.3
   Dihydroxyacetone phosphate → methylglyoxal + phosphate  (cytosol)
   Genes: mgsA [WMS_RS07940]
   Rhea 17940; KEGG R01016; MetaNetX MNXR101551

11. Lactoylglutathione Lyase, EC 4.4.1.5
   Reduced glutathione + methylglyoxal → (R)-S-lactoylglutathionate(1-)  (cytosol)
   Genes: gloA [WMS_RS09280]
   Rhea 19072; KEGG R02530; MetaNetX MNXR100355

12. Hydroxyacylglutathione Hydrolase, EC 3.1.2.6
   H2O + (R)-S-lactoylglutathionate(1-) → Reduced glutathione + H+ + D-lactate  (cytosol)
   Genes: WMS_RS14165
   Rhea 25248; KEGG R01736; MetaNetX MNXR100353

13. Lactaldehyde Dehydrogenase, EC 1.2.1.22
   H2O + (S)-lactaldehyde + NAD+ → 2 H+ + L-lactate + NADH  (cytosol)
   Genes: WMS_RS05240
   Rhea 14280; KEGG R01446; MetaNetX MNXR101018

14. L-Lactate dehydrogenase, irreversible
   2 Ferricytochrome c + L-lactate → 2 Ferrocytochrome C + 2 H+ + Pyruvate  (cytosol)
   Genes: WMS_RS05245 or WMS_RS06185

15. L-Lactate dehydrogenase (ubiquinone), EC 1.1.2.3
   L-lactate + Ubiquinone-8 → Pyruvate + Ubiquinol-8  (cytosol)
   Genes: WMS_RS05245 or WMS_RS06185
   MetaNetX MNXR55668

16. L-Lactate dehydrogenase (menaquinone), EC 1.1.2.3
   L-lactate + Menaquinone 8 → Menaquinol 8 + Pyruvate  (cytosol)
   Genes: WMS_RS06185 or WMS_RS05245
   MetaNetX MNXR69304

17. Malic Enzyme (NADP), EC 1.1.1.40
   L-malate + NADP+ → CO2 + NADPH + Pyruvate  (cytosol)
   Genes: WMS_RS09605
   Rhea 18256; KEGG R00216; MetaNetX MNXR101443